model_thermotolerans_curado (saranicolesousa/S4WC): Glycolysis / Gluconeogenesis
Organism: an organism or community that the file does not name
22 reactions and 24 genes.
The model file names no subsystems; reactions are grouped by the subsystem or pathway that their identifiers have in BiGG, VMH, KEGG or MetaCyc, so a group may be only a fragment of its pathway.

reaction | equation | compartment | EC | gene rule | PMID
UF00503_C: Acetaldehyde:NADP+ oxidoreductase(1.2.1.4|1.2.1.5|1.2.1.-) | acetaldehyde + water + NADP(3-) => acetate + 2 H+ + NADPH(4-) | cytosol | 1.2.1.4, 1.2.1.5, 1.2.1.- | XP_002554007.1 or XP_002552753.1 or XP_002551665.1 or XP_002552921.1 | -
UF02268_C: Acetate:CoA ligase (AMP-forming) (6.2.1.1) | acetate + ATP(4-) + coenzyme A(4-) => acetyl-CoA(4-) + AMP(2-) + diphosphate(3-) | cytosol | 6.2.1.1 | XP_002555520.1 | -
UF00503_M: Acetaldehyde:NADP+ oxidoreductase(1.2.1.4|1.2.1.5|1.2.1.-) | acetaldehyde + water + NADP(3-) => acetate + 2 H+ + NADPH(4-) | mitochondrion | 1.2.1.4, 1.2.1.5, 1.2.1.- | XP_002554007.1 or XP_002552753.1 or XP_002551665.1 or XP_002552921.1 | -
UF00022_C: ethanol:NAD+ oxidoreductase (1.1.1.1|1.1.1.71) | acetaldehyde + H+ + NADH(2-) <=> ethanol + NAD(1-) | cytosol | 1.1.1.1, 1.1.1.71 | XP_002555932.1 or XP_002552965.1 | -
UF00103_C: (S)-Lactate:NAD+ oxidoreductase (1.1.1.27) | (S)-lactate + NAD(1-) <=> H+ + NADH(2-) + pyruvate | cytosol | 1.1.1.27 | XP_002555877.1 or XP_002552743.1 or XP_002555876.1 | -
UF00470_C: D-glyceraldehyde-3-phosphate:NAD+ oxidoreductase (phosphorylating) (1.2.1.12|1.2.1.59) | D-glyceraldehyde 3-phosphate(2-) + NAD(1-) + hydrogenphosphate => 3-phosphonato-D-glyceroyl phosphate(4-) + H+ + NADH(2-) | cytosol | 1.2.1.12, 1.2.1.59 | XP_002554007.1 or XP_002551665.1 or XP_002552921.1 or XP_002552753.1 | -
UF01405_C: ATP:3-phospho-D-glycerate 1-phosphotransferase (2.7.2.3) | 3-phosphonato-D-glyceroyl phosphate(4-) + ADP(3-) <=> 3-phosphonato-D-glycerate(3-) + ATP(4-) | cytosol | 2.7.2.3 | XP_002556449.1 | -
UF02225_C: D-phosphoglycerate 2.3-phosphomutase (5.4.2.11|5.4.2.12) | 3-phosphonato-D-glycerate(3-) <=> 2-phosphonato-D-glycerate(3-) | cytosol | 5.4.2.11, 5.4.2.12 | XP_002553269.1 | -
UF01968_C: 2-phospho-D-glycerate hydro-lyase (phosphoenolpyruvate-forming) (4.2.1.11) | 2-phosphonato-D-glycerate(3-) <=> water + phosphonatoenolpyruvate | cytosol | 4.2.1.11 | XP_002552158.1 | -
UF01344_C: ATP:pyruvate 2-O-phosphotransferase (2.7.1.40) | ADP(3-) + H+ + phosphonatoenolpyruvate => ATP(4-) + pyruvate | cytosol | 2.7.1.40 | XP_002552789.1 | -
UF01272_C: ATP:D-glucose 6-phosphotransferase (2.7.1.1|2.7.1.2) | ATP(4-) + alpha-D-glucose => ADP(3-) + alpha-D-glucose 6-phosphate(2-) + H+ | cytosol | 2.7.1.1, 2.7.1.2 | XP_002554259.1 or XP_002555058.1 | -
UF02172_C: D-Glucose 6-phosphate ketol-isomerase (5.3.1.9) | alpha-D-glucose 6-phosphate(2-) <=> beta-D-fructofuranose 6-phosphate(2-) | cytosol | 5.3.1.9 | XP_002554028.1 | -
UF01284_C: ATP:D-fructose-6-phosphate 1-phosphotransferase (2.7.1.11) | ATP(4-) + beta-D-fructofuranose 6-phosphate(2-) => ADP(3-) + beta-D-fructofuranose 1,6-bisphosphate(4-) + H+ | cytosol | 2.7.1.11 | XP_002551986.1 or XP_002551714.1 | -
UF01618_C: D-Fructose 1.6-bisphosphate 1-phosphohydrolase (3.1.3.11) | beta-D-fructofuranose 1,6-bisphosphate(4-) + water => beta-D-fructofuranose 6-phosphate(2-) + hydrogenphosphate | cytosol | 3.1.3.11 | XP_002553310.1 | -
UF01924_C: D-fructose-1.6-bisphosphate D-glyceraldehyde-3-phosphate-lyase (glycerone-phosphate-forming) (4.1.2.13) | beta-D-fructofuranose 1,6-bisphosphate(4-) <=> glycerone phosphate + D-glyceraldehyde 3-phosphate(2-) | cytosol | 4.1.2.13 | XP_002553069.1 | -
UF02164_C: D-glyceraldehyde-3-phosphate aldose-ketose-isomerase (5.3.1.1) | glycerone phosphate <=> D-glyceraldehyde 3-phosphate(2-) | cytosol | 5.3.1.1 | XP_002552447.1 | -
UF02226_C: D-Glucose 1-phosphate 1.6-phosphomutase (5.4.2.2|5.4.2.5) | alpha-D-glucose 6-phosphate(2-) <=> alpha-D-glucose 1-phosphate(2-) | cytosol | 5.4.2.2, 5.4.2.5 | XP_002552394.1 | -
UF01906_C: ATP:oxaloacetate carboxy-lyase (transphosphorylating phosphoenolpyruvate-forming) (4.1.1.49) | ATP(4-) + oxaloacetate(2-) => ADP(3-) + carbon dioxide + phosphonatoenolpyruvate | cytosol | 4.1.1.49 | XP_002553527.1 | -
UF02297_C: short-chain-fatty-acid---CoA ligase | ATP(4-) + coenzyme A(4-) + pentanoate => AMP(2-) + diphosphate(3-) + pentanoyl-CoA(4-) | cytosol | 6.2.1.1 | XP_002555520.1 | -
UF00495_C: Acetaldehyde:NAD+ oxidoreductase (1.2.1.3|1.2.1.5) | acetaldehyde + water + NAD(1-) => acetate + 2 H+ + NADH(2-) | cytosol | 1.2.1.3, 1.2.1.5 | XP_002554007.1 or XP_002552753.1 or XP_002551665.1 or XP_002552921.1 | -
UF00022_M: ethanol:NAD+ oxidoreductase (1.1.1.1|1.1.1.71) | acetaldehyde + H+ + NADH(2-) <=> ethanol + NAD(1-) | mitochondrion | 1.1.1.1, 1.1.1.71 | XP_002555932.1 or XP_002552965.1 | -
UF00495_M: Acetaldehyde:NAD+ oxidoreductase (1.2.1.3|1.2.1.5) | acetaldehyde + water + NAD(1-) => acetate + 2 H+ + NADH(2-) | mitochondrion | 1.2.1.3, 1.2.1.5 | XP_002554007.1 or XP_002552753.1 or XP_002551665.1 or XP_002552921.1 | -